Path2Models BMID000000140779: Pentose and glucuronate interconversions
Organism: Shewanella halifaxensis (strain HAW-EB4)
7 reactions and 12 genes.
The model assigns no subsystems; reactions are grouped by the KEGG pathway of their KEGG reaction, so a group may be only a fragment of its pathway. Arrows are two-way because the pipeline did not curate directions.

1. D-Ribulose-5-phosphate 3-epimerase, EC 5.1.3.1
   D-xylulose 5-phosphate(2-) <-> D-ribulose 5-phosphate(2-)  (intracellular)
   Genes: Shal_4076 or MetaCyc_GH1X_4209_MONOMER
   KEGG R01529

2. ATP:D-xylulose 5-phosphotransferase, EC 2.7.1.17
   H(+) + D-xylulose 5-phosphate(2-) + ADP <-> ATP + D-Xylulose  (intracellular)
   Genes: Shal_2009
   KEGG R01639

3. Xylitol:NAD+ 2-oxidoreductase (D-xylulose-forming), EC 1.1.1.9
   H(+) + NADH(2-) + D-Xylulose <-> xylitol + NAD(+)  (intracellular)
   Genes: Shal_2008
   KEGG R01896

4. UDP-glucose:NAD+ 6-oxidoreductase, EC 1.1.1.22
   H2O + UDP-D-glucose(2-) + 2 NAD(+) <-> 3 H(+) + 2 NADH(2-) + UDP-alpha-D-glucuronate(3-)  (intracellular)
   Genes: Shal_1501 or MetaCyc_GH1X_1533_MONOMER
   KEGG R00286

5. UTP:alpha-D-glucose-1-phosphate uridylyltransferase, EC 2.7.7.9
   H(+) + diphosphate(3-) + UDP-D-glucose(2-) <-> H(+) + UTP (3-) + alpha-D-glucose 1-phosphate(2-)  (intracellular)
   Genes: Shal_1530 or MetaCyc_GH1X_1562_MONOMER
   KEGG R00289

6. D-altronate hydro-lyase (2-dehydro-3-deoxy-D-gluconate-forming), EC 4.2.1.7
   H2O + 2-dehydro-3-deoxy-D-gluconate <-> D-altronate  (intracellular)
   Genes: Shal_0411 or Shal_0412
   KEGG R01540

7. 2,5-dioxopentanoate:NADP+ 5-oxidoreductase, EC 1.2.1.-, 1.2.1.26, 1.2.1.3
   H2O + NADP(+) + 2,5-dioxopentanoate <-> 2 H(+) + 2-oxoglutarate + NADPH  (intracellular)
   Genes: Shal_0328 or MetaCyc_GH1X_1017_MONOMER
   KEGG R00264

Genes: Shal_4076, MetaCyc_GH1X_4209_MONOMER, Shal_2009, Shal_2008, Shal_1530, MetaCyc_GH1X_1562_MONOMER, Shal_1501, MetaCyc_GH1X_1533_MONOMER, Shal_0411, Shal_0412, Shal_0328, MetaCyc_GH1X_1017_MONOMER